One subsystem of BA (cumbof/muODE), a genome-scale metabolic model of an organism or community that the file does not name: 5 reactions and 1 gene.

1. GTP 7,8-8,9-dihydrolase, EC 3.5.4.16
   H2O + GTP => 2 H+ + Formate + 7,8-Dihydroneopterin 3'-triphosphate  (cytosol)
   Genes: AP009256_1_421
   KEGG R00424; MetaNetX MNXR100453

2. formamidopyrimidine nucleoside triphosphate amidohydrolase, EC 3.5.4.16
   H2O + Formamidopyrimidine nucleoside triphosphate <=> H+ + Formate + 2,5-Diaminopyrimidine nucleoside triphosphate  (cytosol)
   Genes: AP009256_1_421
   MetaNetX MNXR105382

3. 2,5-Diaminopyrimidine nucleoside triphosphate mutase, EC 3.5.4.16
   2,5-Diaminopyrimidine nucleoside triphosphate <=> 2,5-Diamino-6-(5'-triphosphoryl-3',4'-trihydroxy-2'-oxopentyl)- amino-4-oxopyrimidine  (cytosol)
   Genes: AP009256_1_421
   KEGG R05048; MetaNetX MNXR105383

4. 2-Amino-4-hydroxy-6-(erythro-1,2,3-trihydroxypropyl) dihydropteridine triphosphate hydrolase, EC 3.5.4.16
   2,5-Diamino-6-(5'-triphosphoryl-3',4'-trihydroxy-2'-oxopentyl)- amino-4-oxopyrimidine => H2O + 7,8-Dihydroneopterin 3'-triphosphate  (cytosol)
   Genes: AP009256_1_421
   KEGG R04639; MetaNetX MNXR105370

5. GTP 8,9-hydrolase, EC 3.5.4.16
   H2O + GTP => H+ + Formamidopyrimidine nucleoside triphosphate  (cytosol)
   Genes: AP009256_1_421
   MetaNetX MNXR105308

Subsystem: threo-tetrahydrobiopterin biosynthesis